One subsystem of Path2Models BMID000000141406, a genome-scale metabolic model of Wolbachia pipientis wMel: 1 reaction.
The model assigns no subsystems; reactions are grouped by the KEGG pathway of their KEGG reaction, so a group may be only a fragment of its pathway. Arrows are two-way because the pipeline did not curate directions.

1. abscisic-aldehyde:oxygen oxidoreductase, EC 1.2.3.14
   H(+) + (+)-abscisate + hydrogen peroxide <-> abscisic aldehyde + H2O + dioxygen  (intracellular)

Subsystem: Carotenoid biosynthesis